One subsystem of Path2Models BMID000000140522, a genome-scale metabolic model of Mycoplasma suis (strain KI_3806): 1 reaction.
The model assigns no subsystems; reactions are grouped by the KEGG pathway of their KEGG reaction, so a group may be only a fragment of its pathway. Arrows are two-way because the pipeline did not curate directions.

1. L-Valine:2-oxoglutarate aminotransferase, EC 2.6.1.42, 2.6.1.6
   3-methyl-2-oxobutanoate + L-glutamate <-> L-valine zwitterion + 2-oxoglutarate  (intracellular)

Subsystem: Glucosinolate biosynthesis